# Cyanoamino acid metabolism - Yersinia pestis A1122
KEGG pathway ypt00460
Organism: Yersinia pestis A1122 (Prokaryotes > Bacteria > Enterobacteria > Yersinia)
The steps and any description are KEGG's general ones. This genome's genes are matched to them by orthology.
Class: Metabolism > Metabolism of other amino acids

Reactions:
* L-Aspartate => L-Asparagine. ATP + L-Aspartate + Ammonia <=> AMP + Diphosphate + L-Asparagine (R00483, EC 6.3.1.1). Catalysed by aspartate--ammonia ligase: A1122_05145.
* L-Asparagine => L-Aspartate. L-Asparagine + H2O <=> L-Aspartate + Ammonia (R00485, EC 3.5.1.1). Catalysed by L-asparaginase: ansB (A1122_19055), ansA (A1122_15350).
* 3-Cyano-L-alanine => gamma-Glutamyl-beta-cyanoalanine. 3-Cyano-L-alanine + L-Glutamate <=> gamma-Glutamyl-beta-cyanoalanine + H2O (R03970, EC 2.3.2.2). Catalysed by gamma-glutamyltranspeptidase / glutathione hydrolase: A1122_09980, A1122_09975.
* 3-Aminopropiononitrile => gamma-Glutamyl-beta-aminopropiononitrile. 3-Aminopropiononitrile + L-Glutamate <=> gamma-Glutamyl-beta-aminopropiononitrile + H2O (R03971, EC 2.3.2.2). Catalysed by gamma-glutamyltranspeptidase / glutathione hydrolase: A1122_09980, A1122_09975.
* Dhurrin => (S)-4-Hydroxymandelonitrile. Dhurrin + H2O <=> (S)-4-Hydroxymandelonitrile + beta-D-Glucose (R10035, EC 3.2.1.21). Catalysed by beta-glucosidase: A1122_12025, A1122_01995.
* Glycine <=> L-Serine. 5,10-Methylenetetrahydrofolate + Glycine + H2O <=> Tetrahydrofolate + L-Serine (R00945, EC 2.1.2.1). Catalysed by glycine hydroxymethyltransferase: glyA (A1122_11855).
* Prunasin => Mandelonitrile. Prunasin + H2O <=> Mandelonitrile + D-Glucose (R02558, EC 3.2.1.21). Catalysed by beta-glucosidase: A1122_12025, A1122_01995.
* Amygdalin => Prunasin. Prunasin + D-Glucose <=> Amygdalin + H2O (R02985, EC 3.2.1.21). Catalysed by beta-glucosidase: A1122_12025, A1122_01995.
* Lotaustralin => (2R)-2-Hydroxy-2-methylbutanenitrile. Lotaustralin + H2O <=> (2R)-2-Hydroxy-2-methylbutanenitrile + beta-D-Glucose (R10039, EC 3.2.1.21). Catalysed by beta-glucosidase: A1122_12025, A1122_01995.
* Linamarin => Acetone cyanohydrin. Linamarin + H2O <=> Acetone cyanohydrin + beta-D-Glucose (R10040, EC 3.2.1.21). Catalysed by beta-glucosidase: A1122_12025, A1122_01995.
